GCA_000742135.1 (dienerlab/2026_strain_course): NAD phosphorylation and transhydrogenation
Organism: an organism or community that the file does not name
8 reactions and 3 genes.

1. ATP:NAD+ 2'-phosphotransferase (rxn00077_c0), EC 2.7.1.23
   ATP + NAD => H+ + ADP + NADP  (cytosol)
   Genes: KN046818_1_3624

2. NADPH:NAD+ oxidoreductase (B-specific) (rxn00083_c0), EC 7.1.1.1
   NAD + NADPH <=> NADH + NADP  (cytosol)
   Genes: KN046818_1_1977 and KN046818_1_1978

3. NAD(P) transhydrogenase (periplasm) (rxn09295_c0), EC 7.1.1.1
   NADH [cytosol] + NADP [cytosol] + 2 H+ [extracellular space] => 2 H+ [cytosol] + NAD [cytosol] + NADPH [cytosol]
   Genes: KN046818_1_1977 and KN046818_1_1978

4. NAD kinase (GTP) (rxn10056_c0), EC 2.7.1.23
   NAD + GTP => H+ + NADP + GDP  (cytosol)
   Genes: KN046818_1_3624

5. NAD kinase (dATP) (rxn10057_c0), EC 2.7.1.23
   NAD + dATP => H+ + NADP + dADP  (cytosol)
   Genes: KN046818_1_3624

6. NAD kinase (dGTP) (rxn10058_c0), EC 2.7.1.23
   NAD + dGTP => H+ + NADP + dGDP  (cytosol)
   Genes: KN046818_1_3624

7. NAD kinase (dCTP) (rxn10059_c0), EC 2.7.1.23
   NAD + dCTP => H+ + NADP + dCDP  (cytosol)
   Genes: KN046818_1_3624

8. NAD kinase (dTTP) (rxn10060_c0), EC 2.7.1.23
   NAD + TTP => H+ + NADP + dTDP  (cytosol)
   Genes: KN046818_1_3624

Genes: KN046818_1_3624, KN046818_1_1977, KN046818_1_1978